Pyruvate metabolism in Prochlorococcus marinus subsp. pastoris str. CCMP1986
Subsystem of Model Exported from COBRA Toolbox (segrelab/Prochlorococcus_Model), a genome-scale metabolic model of Prochlorococcus marinus subsp. pastoris str. CCMP1986. It holds 7 reactions and 9 genes.

reaction | equation | compartment | EC | gene rule | PMID
R00214: Malic enzyme | NAD+ + (S)-Malate → NADH + CO2 + Pyruvate + H+ | cytoplasm | - | COBRAProtein146 [PMM0364] | -
R00316: ATP:acetate adenylyltransferase | ATP + Acetate → Diphosphate + Acetyl adenylate | cytoplasm | - | COBRAProtein245 [PMM0619] | -
R00236: acetyl adenylate:CoA acetyltransferase | CoA + Acetyl adenylate → AMP + Acetyl_CoA | cytoplasm | - | COBRAProtein245 [PMM0619] | -
R00742: Acetyl-CoA:carbon-dioxide ligase | ATP + H+ + HCO3- + Acetyl_CoA → ADP + Orthophosphate + Malonyl-CoA | cytoplasm | - | COBRAProtein9 [PMM0027] and COBRAProtein19 [PMM0060] and COBRAProtein203 [PMM0534] and COBRAProtein291 [PMM0784] | -
R01257: (S)-Malate:FAD oxidoreductase | FAD + (S)-Malate ⇌ Oxaloacetate + FADH2 | cytoplasm | - | COBRAProtein163 [PMM0419] | -
R00346: Phophoenolpyruvate carboxykinase | Diphosphate + Oxaloacetate → Orthophosphate + CO2 + Phosphoenolpyruvate | cytoplasm | - | COBRAProtein145 [PMM0361] | -
R00345: Phosphoenolpyruvate carboxylase | H2O + CO2 + Phosphoenolpyruvate → Orthophosphate + Oxaloacetate | cytoplasm | - | COBRAProtein509 [PMM1575] | -

Genes: COBRAProtein145, COBRAProtein146, COBRAProtein245, COBRAProtein509, COBRAProtein9, COBRAProtein19, COBRAProtein203, COBRAProtein291, COBRAProtein163